Arginine and proline metabolism in an organism or community that the file does not name
Subsystem of allOutput (diCenzo-GC/S_meliloti_pSymA_swapping), a genome-scale metabolic model of an organism or community that the file does not name. It holds 31 reactions and 36 genes.
The model file names no subsystems; reactions are grouped by the subsystem or pathway that their identifiers have in BiGG, VMH, KEGG or MetaCyc, so a group may be only a fragment of its pathway.

1. L-Arginine amidinohydrolase (rxn00394_c0), EC 3.5.3.1
   H2O + L-Arginine -> Urea + Ornithine  (cytosol)
   Genes: (smc03091 or Annotated_BL225C.CDS.12134) or ((smc03091))

2. N2-Acetyl-L-ornithine amidohydrolase (rxn00469_c0), EC 3.5.1.14, 3.5.1.16
   H2O + N-Acetylornithine <-> Acetate + Ornithine  (cytosol)
   Genes: Annotated_BL225C.CDS.10615

3. L-Ornithine carboxy-lyase (rxn00470_c0), EC 4.1.1.17
   H+ + Ornithine -> Putrescine + CO2  (cytosol)
   Genes: (Annotated_BL225C.CDS.11340 or Annotated_BL225C.CDS.11341 or smc02983) or ((smc02983))

4. glutamate putrescine ligase (rxn05123), EC 6.3.1.11
   Putrescine + ATP + L-Glutamate <-> H+ + Phosphate + ADP + gamma-L-Glutamylputrescine  (cytosol)
   Genes: smc01973 or smc01973

5. gamma-glutamylputrescine oxidoreductase (rxn05124), EC 1.4.3.-, 1.4.3.M3
   H2O + O2 + gamma-L-Glutamylputrescine <-> H2O2 + NH3 + gamma-glutamyl-gamma-butyraldehyde  (cytosol)
   Genes: smc01972 or smc01972

6. gamma-glutamyl-gamma-aminobutyraldehyde dehydrogenase (rxn05126), EC 1.2.1.-
   NAD + H2O + gamma-glutamyl-gamma-butyraldehyde <-> NADH + 2 H+ + gamma-Glutamyl-GABA  (cytosol)
   Genes: smc01971 or smc01971

7. L-Ornithine ammonia-lyase(cyclizing) (rxn00471_c0), EC 4.3.1.12
   Ornithine -> H+ + NH3 + L-Proline  (cytosol)
   Genes: Annotated_BL225C.CDS.13611

8. L-Proline:NAD+ 5-oxidoreductase (rxn00929_c0), EC 1.5.1.2
   NAD + L-Proline <-> NADH + H+ + 1-Pyrroline-5-carboxylate  (cytosol)
   Genes: (Annotated_BL225C.CDS.13370 or smc02677) or ((smc02677))

9. L-Proline:NADP+ 5-oxidoreductase (rxn00931_c0), EC 1.5.1.2
   NADP + L-Proline <-> NADPH + H+ + 1-Pyrroline-5-carboxylate  (cytosol)
   Genes: (Annotated_BL225C.CDS.13370 or smc02677) or ((smc02677))

10. Proline dehydrogenase (rxn09188_c0), EC 1.5.99.8
   FAD + L-Proline <-> FADH2 + 1-Pyrroline-5-carboxylate  (cytosol)
   Genes: smc02181 or (smc02181)

11. L-proline:NADP+ 2-oxidoreductase (rxn00930), EC 1.5.1.1, 1.5.1.21
   NADP + L-Proline <-> NADPH + H+ + 1-Pyrroline-2-carboxylate  (cytosol)
   Genes: Annotated_BL225C.CDS.13120

12. D-Proline:oxygen oxidoreductase (deaminating) (rxn02071), EC 1.4.3.3
   O2 + D-Proline <-> H2O2 + 1-Pyrroline-2-carboxylate  (cytosol)
   Genes: Annotated_BL225C.CDS.13114

13. Carbamoyl-phosphate:L-ornithine carbamoyltransferase (rxn01019_c0), EC 2.1.3.3
   Carbamoylphosphate + Ornithine -> 2 H+ + Phosphate + Citrulline  (cytosol)
   Genes: (Annotated_BL225C.CDS.11349 or smc02137) or ((smc02137))

14. N2-Acetyl-L-ornithine:L-glutamate N-acetyltransferase (rxn01636_c0), EC 2.3.1.35
   L-Glutamate + N-Acetylornithine <-> N-Acetyl-L-glutamate + Ornithine  (cytosol)
   Genes: smc02450 or (smc02450)

15. ATP:N-acetyl-L-glutamate 5-phosphotransferase (rxn01917_c0), EC 2.7.2.8
   H+ + ATP + N-Acetyl-L-glutamate <-> ADP + n-acetylglutamyl-phosphate  (cytosol)
   Genes: smc01726 or (smc01726)

16. N-Acetyl-L-glutamate-5-semialdehyde:NADP+ 5-oxidoreductase (rxn02465_c0), EC 1.2.1.38
   NADPH + n-acetylglutamyl-phosphate -> NADP + Phosphate + 2-Acetamido-5-oxopentanoate  (cytosol)
   Genes: smc01801 or (smc01801)

17. N2-Acetyl-L-ornithine:2-oxoglutarate aminotransferase (rxn01637_c0), EC 2.6.1.11
   2-Oxoglutarate + N-Acetylornithine <-> L-Glutamate + 2-Acetamido-5-oxopentanoate  (cytosol)
   Genes: (smc02138 or smc02413) or ((smc02138 or smc02413))

18. ATP:L-glutamate 5-phosphotransferase (rxn00179_c0), EC 2.7.2.11
   H+ + ATP + L-Glutamate <-> ADP + L-Glutamyl 5-phosphate  (cytosol)
   Genes: (smc03252 or smc03776) or ((smc03776))

19. L-Glutamate-5-semialdehyde:NADP+ 5-oxidoreductase (phosphorylationg) (rxn02373_c0), EC 1.2.1.41
   NADPH + L-Glutamyl 5-phosphate -> NADP + Phosphate + L-Glutamate5-semialdehyde  (cytosol)
   Genes: smc03777 or (smc03777)

20. L-Glutamate 5-semialdehyde:NAD+ oxidoreductase (rxn00183_c0), EC 1.2.1.88, 1.5.1.12
   NAD + H2O + L-Glutamate5-semialdehyde -> NADH + 2 H+ + L-Glutamate  (cytosol)
   Genes: smc02181 or (smc02181)

21. Acetyl-CoA:L-glutamate N-acetyltransferase (rxn00192_c0), EC 2.3.1.1
   L-Glutamate + Acetyl-CoA -> CoA + H+ + N-Acetyl-L-glutamate  (cytosol)
   Genes: smc02450 or (smc02450)

22. L-glutamate 5-semialdehyde dehydratase (spontaneous) (rxn02374_c0)
   L-Glutamate5-semialdehyde -> H2O + H+ + 1-Pyrroline-5-carboxylate  (cytosol)
   Genes: none (spontaneous)

23. L-Arginine iminohydrolase (rxn00395_c0), EC 3.5.3.6
   H2O + L-Arginine -> NH3 + Citrulline  (cytosol)
   Genes: Annotated_BL225C.CDS.11348 or Annotated_BL225C.CDS.12108

24. L-Arginine carboxy-lyase (rxn00405_c0), EC 4.1.1.19
   H+ + L-Arginine -> CO2 + Agmatine  (cytosol)
   Genes: (Annotated_BL225C.CDS.11341 or smc02983) or (smc02983)

25. Agmatine amidinohydrolase (rxn00858_c0), EC 3.5.3.11
   H2O + Agmatine -> Putrescine + Urea  (cytosol)
   Genes: (smc01967 or smc01802) or ((smc01967 or smc01802))

26. 4-Aminobutyraldehyde:NAD+ oxidoreductase (rxn01459_c0), EC 1.2.1.3
   NADP + H2O + 4-Aminobutanal -> NADPH + 2 H+ + GABA  (cytosol)
   Genes: (Annotated_BL225C.CDS.11514 or Annotated_BL225C.CDS.11056) or ((Annotated_BL225C.CDS.4108 or Annotated_BL225C.CDS.4109))

27. 4-aminobutanal:NAD+ 1-oxidoreductase (rxn01851_c0), EC 1.2.1.-, 1.2.1.19, 1.2.1.3
   NAD + H2O + 4-Aminobutanal -> NADH + 2 H+ + GABA  (cytosol)
   Genes: (smc01656 or (Annotated_BL225C.CDS.11514 or Annotated_BL225C.CDS.11056)) or ((smc01656) or ((Annotated_BL225C.CDS.4108 or Annotated_BL225C.CDS.4109)))

28. trans-4-Hydroxy-L-proline:NAD+ oxidoreductase (rxn02359_c0), EC 1.5.-.-
   FAD + trans-4-Hydroxy-L-proline <-> FADH2 + 3-Hydroxy-L-1-pyrroline-5-carboxylate  (cytosol)
   Genes: smc02181 or (smc02181)

29. trans-4-Hydroxy-L-proline 2-epimerase (rxn02360_c0), EC 5.1.1.8
   trans-4-Hydroxy-L-proline <-> cis-4-Hydroxy-D-proline  (cytosol)
   Genes: Annotated_BL225C.CDS.13113

30. cis-4-Hydroxy-D-proline:oxygen oxidoreductase (deaminating) (rxn02946), EC 1.4.3.3
   O2 + cis-4-Hydroxy-D-proline <-> H2O2 + 1-Pyrroline-4-hydroxy-2-carboxylate  (cytosol)
   Genes: Annotated_BL225C.CDS.13114

31. 1-Pyrroline-4-hydroxy-2-carboxylate aminohydrolase (decyclizing) (rxn01635_c0), EC 3.5.4.22
   H2O + H+ + 1-Pyrroline-4-hydroxy-2-carboxylate -> NH3 + 2,5-Dioxopentanoate  (cytosol)
   Genes: Annotated_BL225C.CDS.13122

Genes: smc03252, smc03776, smc02181, smc02450, smc03091, Annotated_BL225C.CDS.12134, Annotated_BL225C.CDS.11348, Annotated_BL225C.CDS.12108, Annotated_BL225C.CDS.11341, smc02983, Annotated_BL225C.CDS.10615, Annotated_BL225C.CDS.11340, Annotated_BL225C.CDS.13611, smc01967, smc01802, Annotated_BL225C.CDS.13370, smc02677, Annotated_BL225C.CDS.13120, Annotated_BL225C.CDS.11349, smc02137, Annotated_BL225C.CDS.11514, Annotated_BL225C.CDS.11056, Annotated_BL225C.CDS.4108, Annotated_BL225C.CDS.4109, Annotated_BL225C.CDS.13122, smc02138, smc02413, smc01656, smc01726, Annotated_BL225C.CDS.13114, Annotated_BL225C.CDS.13113, smc03777, smc01801, smc01973, smc01972, smc01971